Arginine and Proline Metabolism in Phocaeicola massiliensis
Subsystem of Bacteroides_massiliensis_B846dnLKV334 (opencobra/cobratoolbox), a genome-scale metabolic model of Phocaeicola massiliensis. It holds 24 reactions and 21 genes.

reaction | equation | compartment | EC | gene rule | PMID
1P4H2CBXLAH: 1-Pyrroline-4-hydroxy-2-carboxylate aminohydrolase (decyclizing) | H2O + H+ + 1-Pyrroline-4-hydroxy-2-carboxylate <=> Ammonium + 2,5-Dioxopentanoate | cytosol | - | g.29559.CDS.3670 | -
ACOCT: N-acetylornithine carbamoyltransferase | Carbamoyl phosphate + N(2)-acetyl-L-ornithine => phosphate + N-Acetyl-L-citrulline | cytosol | - | 1121098.3.peg.2515 | -
ACOTA: acetylornithine transaminase | 2-Oxoglutarate + N(2)-acetyl-L-ornithine <=> L-glutamate(1-) + 2-acetamido-5-oxopentanoate | cytosol | 2.6.1.11 | 1121098.3.peg.2534 | -
GLU5K: glutamate 5-kinase | L-glutamate(1-) + ATP => ADP + L-Glutamate 5-phosphate | cytosol | 2.7.2.11 | 1121098.3.peg.2517 | -
G5SDr: Glutamate-5-semialdehyde dehydrogenase, reversible | H+ + NADPH + L-Glutamate 5-phosphate <=> NADP+ + phosphate + L-Glutamate 5-semialdehyde | cytosol | - | 1121098.3.peg.2516 | -
ORNTAC: ornithine transacetylase | L-glutamate(1-) + N(2)-acetyl-L-ornithine <=> N-acetyl-L-glutamate(2-) + Ornithine | cytosol | 2.3.1.35 | 1121098.3.peg.2902 | -
ACGK: acetylglutamate kinase | ATP + N-acetyl-L-glutamate(2-) => ADP + N-acetyl-L-gamma-glutamyl phosphate(3-) | cytosol | 2.7.2.8 | 1121098.3.peg.2817 | -
HYPSUCORNS: putative succinylornthine synthesis (hypothetical reaction) | Ornithine + Succinate => H2O + N2-Succinyl-L-ornithine | cytosol | - | - | -
SUCORNTC: N-succinyl-L-ornithine transcarbamylase | Carbamoyl phosphate + N2-Succinyl-L-ornithine => phosphate + N-succinyl-L-citrulline | cytosol | - | - | -
SUCCITRDSs: N-succinyl-L-citrulline desuccinylase (spontaneous) | H2O + N-succinyl-L-citrulline => H+ + L-citrulline + Succinate | cytosol | - | - | -
ARGDC: arginine decarboxylase | H+ + L-argininium(1+) => CO2 + agmatinium(2+) | cytosol | 4.1.1.19 | g.29559.CDS.2977 | -
AGMD: Agmantine deiminase | H2O + agmatinium(2+) => Ammonium + N-Carbamoylputrescine | cytosol | - | g.29559.CDS.1120 | -
EHGLAT: L-erythro-4-Hydroxyglutamate:2-oxoglutarate aminotransferase | 2-Oxoglutarate + erythro-4-hydroxy-L-glutamate(1-) => L-glutamate(1-) + 4-hydroxy-2-oxoglutarate(2-) | cytosol | 2.6.1.23 | g.29559.CDS.1013 or g.29559.CDS.2770 or g.29559.CDS.701 or g.29559.CDS.897 | -
DDPGA: 2-dehydro-3-deoxy-phosphogluconate aldolase | 4-hydroxy-2-oxoglutarate(2-) <=> pyruvate + glyoxylate | cytosol | 4.1.3.16, 4.1.3.42 | (g.29559.CDS.1682 and g.29559.CDS.1682) or g.29559.CDS.1682 | -
GGGABADr: gamma-glutamyl-gamma aminobutyric acid dehydrogenase | H2O + NADP+ + gamma-glutamyl-gamma-butyraldehyde <=> 2 H+ + NADPH + gamma-glutamyl-gamma aminobutyric acid | cytosol | 1.2.1.- | g.29559.CDS.294 | -
GGGABARr: Gamma-glutamyl-gamma aminobutyric acid dehydrogenase, NAD | H2O + NAD+ + gamma-glutamyl-gamma-butyraldehyde <=> 2 H+ + NADH + gamma-glutamyl-gamma aminobutyric acid | cytosol | - | g.29559.CDS.294 | -
MTAN: methylthioadenosine nucleosidase | H2O + 5-Methylthioadenosine => Adenine + 5-Methylthio-D-ribose | cytosol | 3.2.2.16, 3.2.2.9 | g.29559.CDS.3968 and g.29559.CDS.3968 | -
P5CRyr: L-ProlineNADP+ 5-oxidoreductase | NADP+ + L-proline <=> 2 H+ + NADPH + 1-Pyrroline-5-carboxylate | cytosol | - | 1121098.3.peg.2530 | -
PRO1x: L-ProlineNAD+ 5-oxidoreductase | NAD+ + L-proline => 2 H+ + NADH + 1-Pyrroline-5-carboxylate | cytosol | 1.5.1.2, 1.5.99.8 | g.29559.CDS.2230 | -
PROD2: Proline dehydrogenase | FAD + L-proline => H+ + 1-Pyrroline-5-carboxylate + FADH2 | cytosol | 1.5.-.-, 1.5.99.8 | g.29559.CDS.1016 | -
PROD3: Proline dehydrogenase (trans-4-Hydroxy-L-proline) | FAD + trans-4-hydroxy-L-proline <=> H+ + FADH2 + L-1-Pyrroline-3-hydroxy-5-carboxylate | cytosol | - | g.29559.CDS.1016 | -
SPMDAT1: Spermidine acetyltransferase | Acetyl-CoA + Spermidine => H+ + CoA + N(1)-acetylspermidinium(2+) | cytosol | 2.3.1.57 | g.29559.CDS.259 | -
SPMDAT2: Spermidine acetyltransferase (N8) | Acetyl-CoA + Spermidine => H+ + CoA + N(8)-acetylspermidinium(2+) | cytosol | 2.3.1.57, 2.6.1.29 | g.29559.CDS.259 | -
UREA: urease | H2O + 2 H+ + Urea => 2 Ammonium + CO2 | cytosol | 3.5.1.5 | g.29559.CDS.1198 | -